One subsystem of AGORA2 Acinetobacter sp WC 323, a genome-scale metabolic model of Acinetobacter sp WC 323, version 2.01: 14 reactions and 19 genes.

1. 3,4-dihydroxyphenylacetate 2,3-dioxygenase, EC 1.13.11.15
   (3,4-dihydroxyphenyl)acetate + O2 => 5-Carboxymethyl-2-hydroxymuconate semialdehyde + proton  (cytosol)
   Genes: ACINWC323_RS02110
   MetaNetX MNXR56777

2. 4 carboxy 2 hydroxymuconate 6 semialdehyde dehydrogenase, EC 1.1.1.312
   5-Carboxymethyl-2-hydroxymuconate semialdehyde + Water + Nicotinamide adenine dinucleotide => 5-Carboxymethyl-2-hydroxymuconate + 2 proton + Nicotinamide adenine dinucleotide - reduced  (cytosol)
   Genes: ACINWC323_RS02115
   MetaNetX MNXR56603

3. 5 carboxymethyl 2 hydroxymuconate delta isomerase, EC 5.3.3.10
   5-Carboxymethyl-2-hydroxymuconate <=> 5-Carboxy-2-oxohept-3-enedioate  (cytosol)
   Genes: ACINWC323_RS04660 or ACINWC323_RS02105
   MetaNetX MNXR81415

4. 5 carboxy 2 oxohept 3 enedioate decarboxylation, EC 4.1.1.68
   5-Carboxy-2-oxohept-3-enedioate + proton => 2-Hydroxyhepta-2-4-dienedioate + Carbon dioxide  (cytosol)
   Genes: ACINWC323_RS02125 or ACINWC323_RS02120
   MetaNetX MNXR85217

5. 2-hydroxyhepta-2,4-diene-1,7-dioate isomerase, EC 4.1.1.68
   2-Hydroxyhepta-2-4-dienedioate <=> 2-Oxohept-3-ene-1,7-dioate  (cytosol)
   Genes: ACINWC323_RS02120 or ACINWC323_RS02125
   MetaNetX MNXR85184

6. 2-oxo-hept-3-ene-1,7-dioate hydratase, EC 4.2.1.-
   2-Oxohept-3-ene-1,7-dioate + Water => 2,4-Dihydroxyhept-2-enedioate  (cytosol)
   Genes: ACINWC323_RS02100
   MetaNetX MNXR83522

7. Arogenate dehydrogenase (NAD+), EC 1.3.1.43
   L-Arogenate + Nicotinamide adenine dinucleotide <=> Carbon dioxide + Nicotinamide adenine dinucleotide - reduced + L-tyrosine  (cytosol)
   Genes: 903918.3.2266_23.peg
   MetaNetX MNXR7251

8. Tyrosine Transaminase, EC 2.6.1.1, 2.6.1.5, 2.6.1.57, 2.6.1.9
   2-Oxoglutarate + L-tyrosine <=> 3-(4-hydroxyphenyl)pyruvate + L-glutamate  (cytosol)
   Genes: 903918.3.1160_16.peg or 903918.3.1606_21.peg or 903918.3.2027_20.peg or 903918.3.3312_21.peg or 903918.3.3434_21.peg or 903918.3.626_21.peg or 903918.3.796_21.peg or 903918.3.949_21.peg
   KEGG R00734; MetaNetX MNXR105000

9. 4-Hydroxyphenylpyruvate:Oxygen Oxidoreductase, EC 1.13.11.27
   3-(4-hydroxyphenyl)pyruvate + O2 => Carbon dioxide + homogentisate  (cytosol)
   Genes: ACINWC323_RS02160
   Rhea 16192; KEGG R02521; MetaNetX MNXR94843

10. indolepyruvate ferredoxin oxidoreductase (hydroxyphenylpyvurate), EC 1.2.7.8
   3-(4-hydroxyphenyl)pyruvate + Coenzyme A + Oxidized ferredoxin + proton <=> Carbon dioxide + Reduced ferredoxin + 4-Hydroxyphenylacetyl-CoA  (cytosol)

11. phenylacetate-CoA ligase (hydroxyphenylacetate), EC 6.2.1.-
   4-hydroxyphenylacetate + ATP + Coenzyme A <=> AMP + 4-Hydroxyphenylacetyl-CoA + Diphosphate  (cytosol)

12. prephenate dehydrogenase, EC 1.3.1.12
   Nicotinamide adenine dinucleotide + Prephenate => 3-(4-hydroxyphenyl)pyruvate + Carbon dioxide + Nicotinamide adenine dinucleotide - reduced  (cytosol)
   Genes: 903918.3.2266_23.peg
   MetaNetX MNXR4402

13. PrephenateNADP+ oxidoreductase(decarboxylating), EC 1.3.1.13
   Nicotinamide adenine dinucleotide phosphate + Prephenate => 3-(4-hydroxyphenyl)pyruvate + Carbon dioxide + Nicotinamide adenine dinucleotide phosphate - reduced  (cytosol)
   Genes: ACINWC323_RS07545
   MetaNetX MNXR4403

14. Tyramine:Oxygen Oxidoreductase (Deaminating) (Flavin-Containing) (Cytosol), EC 1.4.3.21, 1.4.3.4, 1.4.9.2, 1.4.99.4
   Water + O2 + Tyramine => (4-hydroxyphenyl)acetaldehyde + Hydrogen peroxide + Ammonium  (cytosol)
   Genes: ACINWC323_RS03380
   KEGG R02382; MetaNetX MNXR104996

Subsystem: Tyrosine metabolism